Pathway: Styrene degradation - Marinobacter sp. Arc7-DN-1
KEGG pathway mara00643
Organism: Marinobacter sp. Arc7-DN-1 (Prokaryotes > Bacteria > other Gammaproteobacteria > Marinobacter)
Genes are placed on KEGG's reference pathway by orthology. The organism may not use every step.
Class: Metabolism > Xenobiotics biodegradation and metabolism

[Reactions]
  Acrylamide => Acrylic acid. Acrylic acid + Ammonia <=> Acrylamide + H2O (R05551, EC 3.5.1.4). Catalysed by amidase: D0851_04970, D0851_13575.
  2-Phenylacetamide => Phenylacetic acid. 2-Phenylacetamide + H2O <=> Phenylacetic acid + Ammonia (R02540, EC 3.5.1.4). Catalysed by amidase: D0851_04970, D0851_13575.
